One subsystem of Photobacterium profundum SS9 (ModelSEED/ProjectNotebooks), a genome-scale metabolic model of Photobacterium profundum SS9: 3 reactions and 3 genes.
The model file names no subsystems; reactions are grouped by the subsystem or pathway that their identifiers have in BiGG, VMH, KEGG or MetaCyc, so a group may be only a fragment of its pathway.

reaction | equation | compartment | EC | gene rule | PMID
6-Amino-2-oxohexanoate cyclation | 2-Oxo-6-aminocaproate -> H2O + H+ + delta1-Piperideine-2-carboxylate | cytosol | - | none (spontaneous) | -
L-Lysine 2,3-aminomutase | L-Lysine <-> L-beta-Lysine | cytosol | 5.4.3.2 | peg_5577 | -
Butanoyl-CoA:(acceptor) 2,3-oxidoreductase | NADH + Crotonyl-CoA + H+ -> NAD + Butyryl-CoA | cytosol | 1.3.1.44, 1.3.8.1 | peg_4696 or peg_5157 | -

Subsystem: Lysine degradation